AGORA2 Acinetobacter baumannii NIPH 528: Thiamine metabolism
Organism: Acinetobacter baumannii NIPH 528
13 reactions and 14 genes.

1. 4-amino-5-hydroxymethyl-2-methylpyrimidine synthetase (AHMMPS)
   5-amino-1-(5-phospho-D-ribosyl)imidazole + H2O → 4-Amino-5-hydroxymethyl-2-methylpyrimidine + glycolaldehyde + 0.5 O2 + phosphate  (cytosol)
   Genes: F916_RS05525
   MetaNetX MNXR80464

2. hydroxymethylpyrimidine kinase (ATP) (HMPK1), EC 2.7.1.49
   4-Amino-5-hydroxymethyl-2-methylpyrimidine + ATP → 4-Amino-2-methyl-5-phosphomethylpyrimidine + ADP + H+  (cytosol)
   Genes: F916_RS08125
   MetaNetX MNXR2985

3. phosphomethylpyrimidine kinase (PMPK), EC 2.7.4.7
   4-Amino-2-methyl-5-phosphomethylpyrimidine + ATP → 2-Methyl-4-amino-5-hydroxymethylpyrimidine diphosphate + ADP  (cytosol)
   Genes: 1217636.3.789_18.peg
   MetaNetX MNXR69768

4. thiamine-phosphate diphosphorylase (TMPPP), EC 2.5.1.3
   2-Methyl-4-amino-5-hydroxymethylpyrimidine diphosphate + 4-Methyl-5-(2-phosphoethyl)-thiazole + H+ → Diphosphate + Thiamin monophosphate  (cytosol)
   Genes: F916_RS17065
   MetaNetX MNXR55960

5. thiamine-phosphate kinase (TMPK), EC 2.7.4.16
   ATP + Thiamin monophosphate → ADP + Thiamine diphosphate  (cytosol)
   Genes: F916_RS21620

6. Thiamine-phosphate diphosphorylase (TMPPP_1)
   2-Methyl-4-amino-5-hydroxymethylpyrimidine diphosphate + 4-Methyl-5-[2-(phosphonooxy)ethyl]-1,3-thiazole-2-carboxylate + 2 H+ ⇌ CO2 + Diphosphate + Thiamin monophosphate  (cytosol)
   Genes: 1217636.3.2610_5.peg

7. 4-amino-2-methyl-5-phosphomethylpyrimidine synthetase (AMPMS2)
   5-amino-1-(5-phospho-D-ribosyl)imidazole + H2O + NAD+ → 4-Amino-2-methyl-5-phosphomethylpyrimidine + 2 Formate + 3 H+ + NADH  (cytosol)
   MetaNetX MNXR68362

8. 4-amino-2-methyl-5-phosphomethylpyrimidine synthetase (AMPMS3)
   5-amino-1-(5-phospho-D-ribosyl)imidazole + S-Adenosyl-L-methionine → 4-Amino-2-methyl-5-phosphomethylpyrimidine + carbon monoxide + 5-Deoxyadenosine + Formate + 2 H+ + L-methionine  (cytosol)
   Genes: 1217636.3.277_16.peg

9. Glycine oxidase (GLYO), EC 1.4.3.19
   Glycine + O2 → Hydrogen peroxide + Iminoglycine  (cytosol)
   Genes: 1217636.3.865.peg
   MetaNetX MNXR94114

10. Thiazole synthase (DXYTST)
   1-deoxy-D-xylulose 5-phosphate + Iminoglycine + Thiocarboxy-[ThiS protein] ⇌ 2-[(2R,5Z)-2-Carboxy-4-methylthiazol-5(2H)-ylidene]ethyl phosphate + 2 H2O + H+ + [ThiS protein]  (cytosol)
   Genes: 1217636.3.2406.peg

11. Glycine oxidase (GLYO1), EC 1.4.3.19, 1.4.3.3
   Glycine + H2O + O2 → glyoxylate + Hydrogen peroxide + Ammonium  (cytosol)
   Genes: F916_RS08530

12. hydroxyethylthiazole kinase (HETZK), EC 2.7.1.50
   4-Methyl-5-(2-hydroxyethyl)-thiazole + ATP → 4-Methyl-5-(2-phosphoethyl)-thiazole + ADP + H+  (cytosol)
   Genes: F916_RS15190
   MetaNetX MNXR2946

13. thiazole phosphate synthesis (THZPSN)
   ATP + L-cysteine + 1-deoxy-D-xylulose 5-phosphate + L-tyrosine → 4-Hydroxy-benzyl alcohol + 4-Methyl-5-(2-phosphoethyl)-thiazole + L-alanine + AMP + CO2 + H2O + H+ + Diphosphate  (cytosol)
   Genes: F916_RS11540 and unknown genes and F916_RS16050 and F916_RS16055 and unknown gene
   MetaNetX MNXR69971

Genes: F916_RS05525, 1217636.3.277_16.peg, 1217636.3.2406.peg, 1217636.3.865.peg, F916_RS08530, F916_RS15190, F916_RS08125, 1217636.3.789_18.peg, F916_RS11540, F916_RS16050, F916_RS16055, F916_RS21620, F916_RS17065, 1217636.3.2610_5.peg